KBase model GCF_001653755.1: Histidine metabolism
Organism: Dokdonia donghaensis DSW-1
15 reactions and 13 genes.
The model file names no subsystems; reactions are grouped by the subsystem or pathway that their identifiers have in BiGG, VMH, KEGG or MetaCyc, so a group may be only a fragment of its pathway.

- 2-Oxoglutarate + L-histidinol-phosphate ⇌ L-Glutamate + imidazole acetol-phosphate in the cytosol. 5-Amino-2-oxopentanoate:2-oxoglutarate aminotransferase (EC 2.6.1.9), encoded by I597_RS09905. KEGG R03243.
- L-Glutamate + Formamide → H2O + N-Formimino-L-glutamate in the cytosol. N-Formimino-L-glutamate formiminohydrolase (EC 3.5.3.8), encoded by I597_RS11660. KEGG R02285.
- ATP + PRPP → PPi + H+ + Phosphoribosyl-ATP in the cytosol. 1-(5-phospho-D-ribosyl)-ATP:diphosphate phospho-alpha-D-ribosyl-transferase (EC 2.4.2.17), encoded by I597_RS09895. KEGG R01071.
- H2O + Phosphoribosyl-ATP → PPi + 2 H+ + Phosphoribosyl-AMP in the cytosol. Phosphoribosyl-ATP pyrophosphohydrolase (EC 3.6.1.31), encoded by I597_RS11395. KEGG R04035.
- H2O + Phosphoribosyl-AMP ⇌ phosphoribosylformiminoaicar-phosphate in the cytosol. 1-(5-phospho-D-ribosyl)-AMP 1,6-hydrolase (EC 3.5.4.19), encoded by I597_RS11395. KEGG R04037.
- H+ + phosphoribosylformiminoaicar-phosphate ⇌ phosphoribulosylformimino-AICAR-phosphate in the cytosol. N-(5'-Phospho-D-ribosylformimino)-5-amino-1- (5''-phospho-D-ribosyl)-4-imidazolecarboxamide ketol-isomerase (EC 5.3.1.16), encoded by I597_RS09920. KEGG R04640.
- L-Glutamine + phosphoribulosylformimino-AICAR-phosphate → L-Glutamate + 2 H+ + D-erythro-imidazol-glycerol-phosphate + AICAR in the cytosol. Imidazole-glycerol-3-phosphate synthase (EC 2.4.2.-, 4.1.3.-, 4.3.2.10), encoded by I597_RS09915 and I597_RS11400. KEGG R04558.
- D-erythro-imidazol-glycerol-phosphate → H2O + imidazole acetol-phosphate in the cytosol. D-erythro-1-(Imidazol-4-yl)glycerol 3-phosphate hydro-lyase (EC 4.2.1.19), encoded by I597_RS09910. KEGG R03457.
- H2O + L-histidinol-phosphate → Phosphate + L-Histidinol in the cytosol. L-Histidinol-phosphate phosphohydrolase (EC 3.1.3.15), encoded by I597_RS09910. KEGG R03013.
- NAD + L-Histidinol ⇌ NADH + H+ + L-Histidinal in the cytosol. L-Histidinol:NAD+ oxidoreductase (EC 1.1.1.23), encoded by I597_RS09900. KEGG R03012.
- H2O + NAD + L-Histidinal → NADH + 2 H+ + L-Histidine in the cytosol. L-Histidinal:NAD+ oxidoreductase (EC 1.1.1.23), encoded by I597_RS09900. KEGG R01163.
- L-Histidine → NH3 + Urocanate in the cytosol. L-histidine ammonia-lyase (urocanate-forming) (EC 4.3.1.3), encoded by I597_RS10345. KEGG R01168.
- H+ + 4-Imidazolone-5-propanoate ⇌ H2O + Urocanate in the cytosol. 4,5-Dihydro-4-oxo-5-imidazolepropanoate hydro-lyase (EC 4.2.1.49), encoded by I597_RS05570. KEGG R02914.
- H2O + H+ + 4-Imidazolone-5-propanoate → N-Formimino-L-glutamate in the cytosol. 4-imidazolone-5-propanoate amidohydrolase (EC 3.5.2.7), encoded by I597_RS11650. KEGG R02288.
- H2O + NAD + Imidazole acetaldehyde → NADH + 2 H+ + 4-Imidazoleacetate in the cytosol. Imidazole acetaldehyde:NAD+ oxidoreductase (EC 1.2.1.3), encoded by I597_RS13150. KEGG R04065.